A KEGG organism pathway
Organism: Comamonas kerstersii (Prokaryotes > Bacteria > Betaproteobacteria > Comamonas) (part 1 of 2)
Projected from a reference pathway through KEGG orthologs, so not all of it need apply to this organism.

## Reaction sequence 1
1) Oxaloacetate + Propanoyl-CoA <=> 2-Methylcitrate. 2-Methylcitrate + CoA <=> Propanoyl-CoA + Oxaloacetate + H2O (R00931, EC 2.3.3.5). Catalysed by 2-methylcitrate synthase: B5M06_10010.
2) 2-Methylcitrate <=> 2-Methyl-trans-aconitate. 2-Methylcitrate <=> 2-Methyl-trans-aconitate + H2O (R11263, EC 4.2.1.117). Catalysed by 2-methylcitrate dehydratase (2-methyl-trans-aconitate forming): B5M06_10000.
3) 2-Methyl-trans-aconitate <=> (Z)-But-2-ene-1,2,3-tricarboxylate (R11264, EC 5.3.3.-). Catalysed by 2-methylaconitate isomerase: B5M06_09995.
4) (Z)-But-2-ene-1,2,3-tricarboxylate <=> (2S,3R)-3-Hydroxybutane-1,2,3-tricarboxylate. (2S,3R)-3-Hydroxybutane-1,2,3-tricarboxylate <=> (Z)-But-2-ene-1,2,3-tricarboxylate + H2O (R04425, EC 4.2.1.99). Catalysed by aconitate hydratase 2 / 2-methylisocitrate dehydratase: B5M06_10940.
5) (2S,3R)-3-Hydroxybutane-1,2,3-tricarboxylate <=> Succinate. (2S,3R)-3-Hydroxybutane-1,2,3-tricarboxylate <=> Pyruvate + Succinate (R00409, EC 4.1.3.30). Catalysed by isocitrate/methylisocitrate lyase: B5M06_15990.
6) Succinate <=> Fumarate. Quinone + Succinate <=> Hydroquinone + Fumarate (R02164, EC 1.3.5.1). Catalysed by succinate dehydrogenase flavoprotein subunit: B5M06_10905; succinate dehydrogenase iron-sulfur subunit: sdhB (B5M06_10900); succinate dehydrogenase cytochrome b subunit: B5M06_10915; succinate dehydrogenase membrane anchor subunit: B5M06_10910.
7) Fumarate <=> (S)-Malate. (S)-Malate <=> Fumarate + H2O (R01082, EC 4.2.1.2). Catalysed by fumarate hydratase, class I: B5M06_00205; fumarate hydratase, class II: B5M06_00215.
8) (S)-Malate <=> Oxaloacetate. (S)-Malate + NAD+ <=> Oxaloacetate + NADH + H+ (R00342, EC 1.1.1.37). Catalysed by malate dehydrogenase: B5M06_10925. Alternatively: (S)-Malate + Quinone <=> Oxaloacetate + Hydroquinone (R00361, EC 1.1.5.4). Catalysed by malate dehydrogenase (quinone): B5M06_10375.

## Reaction sequence 2
1) D-Fructose 6-phosphate + D-Glyceraldehyde 3-phosphate <=> D-Erythrose 4-phosphate + D-Xylulose 5-phosphate (R01067, EC 2.2.1.1). Catalysed by transketolase: B5M06_06045.
2) D-Erythrose 4-phosphate + D-Fructose 6-phosphate <=> Sedoheptulose 7-phosphate + D-Glyceraldehyde 3-phosphate. Sedoheptulose 7-phosphate + D-Glyceraldehyde 3-phosphate <=> D-Erythrose 4-phosphate + D-Fructose 6-phosphate (R08575, EC 2.2.1.2). Catalysed by transaldolase: B5M06_03815.
3) Sedoheptulose 7-phosphate + D-Glyceraldehyde 3-phosphate <=> D-Ribose 5-phosphate + D-Xylulose 5-phosphate (R01641, EC 2.2.1.1). Catalysed by transketolase: B5M06_06045.
4) D-Xylulose 5-phosphate <=> D-Ribulose 5-phosphate. D-Ribulose 5-phosphate <=> D-Xylulose 5-phosphate (R01529, EC 5.1.3.1). Catalysed by ribulose-phosphate 3-epimerase: B5M06_06800.
5) D-Ribulose 5-phosphate <=> D-Ribose 5-phosphate. D-Ribose 5-phosphate <=> D-Ribulose 5-phosphate (R01056, EC 5.3.1.6). Catalysed by ribose 5-phosphate isomerase A: B5M06_15785.

## Reaction sequence 3
1) Nitrate <=> Nitrite. Nitrite + Acceptor + H2O <=> Nitrate + Reduced acceptor (R00798, EC 1.7.99.-). Catalysed by assimilatory nitrate reductase catalytic subunit: B5M06_00085; nitrate reductase (cytochrome): B5M06_11495; nitrate reductase (cytochrome), electron transfer subunit: B5M06_11500.
2) Nitrite <=> Ammonia. Ammonia + 3 NAD+ + 2 H2O <=> Nitrite + 3 NADH + 3 H+ (R00787, EC 1.7.1.4). Catalysed by nitrite reductase [NAD(P)H] small subunit: B5M06_00080; nitrite reductase [NAD(P)H] large subunit: B5M06_00075. Alternatively: Ammonia + 3 NADP+ + 2 H2O <=> Nitrite + 3 NADPH + 3 H+ (R00789, EC 1.7.1.4). Catalysed by nitrite reductase [NAD(P)H] small subunit: B5M06_00080; nitrite reductase [NAD(P)H] large subunit: B5M06_00075.

## Reaction sequence 4
1) Acetyl-CoA <=> Acetyl phosphate. Acetyl-CoA + Orthophosphate <=> CoA + Acetyl phosphate (R00230, EC 2.3.1.8). Catalysed by phosphate acetyltransferase: B5M06_07390.
2) Acetyl phosphate <=> Acetate. ATP + Acetate <=> ADP + Acetyl phosphate (R00315, EC 2.7.2.1). Catalysed by acetate kinase: B5M06_07395.

## Reaction sequence 5 (genes listed for only part of it)
1) CO2 + D-Ribulose 1,5-bisphosphate <=> 3-Phospho-D-glycerate. Reaction R00024. No gene is listed for this step.
2) 3-Phospho-D-glycerate <=> 3-Phospho-D-glyceroyl phosphate. ATP + 3-Phospho-D-glycerate <=> ADP + 3-Phospho-D-glyceroyl phosphate (R01512, EC 2.7.2.3). Catalysed by phosphoglycerate kinase: B5M06_06385.
3) 3-Phospho-D-glyceroyl phosphate <=> D-Glyceraldehyde 3-phosphate. D-Glyceraldehyde 3-phosphate + Orthophosphate + NAD+ <=> 3-Phospho-D-glyceroyl phosphate + NADH + H+ (R01061, EC 1.2.1.12). Catalysed by glyceraldehyde 3-phosphate dehydrogenase (phosphorylating): B5M06_06050.
4) D-Glyceraldehyde 3-phosphate <=> Glycerone phosphate (R01015, EC 5.3.1.1). Catalysed by triosephosphate isomerase (TIM): B5M06_01740.
5) D-Glyceraldehyde 3-phosphate + Glycerone phosphate <=> D-Fructose 1,6-bisphosphate. D-Fructose 1,6-bisphosphate <=> Glycerone phosphate + D-Glyceraldehyde 3-phosphate (R01068, EC 4.1.2.13). Catalysed by fructose-bisphosphate aldolase, class II: B5M06_06025.
6) D-Fructose 1,6-bisphosphate <=> D-Fructose 6-phosphate. D-Fructose 1,6-bisphosphate + H2O <=> D-Fructose 6-phosphate + Orthophosphate (R00762, EC 3.1.3.11). Catalysed by fructose-1,6-bisphosphatase I: B5M06_13780.
7) D-Fructose 6-phosphate + D-Glyceraldehyde 3-phosphate <=> D-Erythrose 4-phosphate + D-Xylulose 5-phosphate. Reaction R01067 (B5M06_06045), as in step 1 of reaction sequence 2.
8) D-Erythrose 4-phosphate + Glycerone phosphate <=> Sedoheptulose 1,7-bisphosphate. Sedoheptulose 1,7-bisphosphate <=> Glycerone phosphate + D-Erythrose 4-phosphate (R01829, EC 4.1.2.13). Catalysed by fructose-bisphosphate aldolase, class II: B5M06_06025.
9) From the product of step 7: D-Erythrose 4-phosphate + D-Fructose 6-phosphate <=> Sedoheptulose 7-phosphate + D-Glyceraldehyde 3-phosphate. Reaction R08575 (B5M06_03815), as in step 2 of reaction sequence 2.
10) From the product of step 8: Sedoheptulose 1,7-bisphosphate <=> Sedoheptulose 7-phosphate. Reaction R01845. No gene is listed for this step.
11) Sedoheptulose 7-phosphate + D-Glyceraldehyde 3-phosphate <=> D-Ribose 5-phosphate + D-Xylulose 5-phosphate. Reaction R01641 (B5M06_06045), as in step 3 of reaction sequence 2.
12) D-Ribose 5-phosphate <=> D-Ribulose 5-phosphate. Reaction R01056 (B5M06_15785), as in step 5 of reaction sequence 2.
13) From the product of step 11: D-Xylulose 5-phosphate <=> D-Ribulose 5-phosphate. Reaction R01529 (B5M06_06800), as in step 4 of reaction sequence 2.
14) D-Ribulose 5-phosphate <=> D-Ribulose 1,5-bisphosphate. Reaction R01523. No gene is listed for this step.

## Reaction sequence 6 (genes listed for only part of it)
1) Acetyl-CoA <=> Pyruvate. Reaction R01196 or R10866. No gene is listed for this step.
2) Pyruvate <=> Phosphoenolpyruvate. ATP + Pyruvate + H2O <=> AMP + Phosphoenolpyruvate + Orthophosphate (R00199, EC 2.7.9.2). Catalysed by pyruvate, water dikinase: B5M06_10575.
3) Phosphoenolpyruvate <=> Oxaloacetate. Orthophosphate + Oxaloacetate <=> H2O + Phosphoenolpyruvate + CO2 (R00345, EC 4.1.1.31). Catalysed by phosphoenolpyruvate carboxylase: B5M06_10155.
4) Oxaloacetate <=> (S)-Malate. Reaction R00342 (B5M06_10925), as in step 8 of reaction sequence 1.
5) (S)-Malate <=> Fumarate. Reaction R01082 (B5M06_00205, B5M06_00215), as in step 7 of reaction sequence 1.
6) Fumarate <=> Succinate. Reaction R02164 (B5M06_10905, sdhB, B5M06_10915, B5M06_10910), as in step 6 of reaction sequence 1.
7) Succinate <=> Succinyl-CoA. ATP + Succinate + CoA <=> ADP + Orthophosphate + Succinyl-CoA (R00405, EC 6.2.1.5). Catalysed by succinyl-CoA synthetase alpha subunit: B5M06_05790; succinyl-CoA synthetase beta subunit: B5M06_05785.
8) Succinyl-CoA <=> 2-Oxoglutarate. Reaction R01197. No gene is listed for this step.
9) 2-Oxoglutarate <=> Isocitrate. Isocitrate + NADP+ <=> 2-Oxoglutarate + CO2 + NADPH + H+ (R00267, EC 1.1.1.42). Catalysed by isocitrate dehydrogenase: B5M06_12360, B5M06_14415.
10) Isocitrate <=> cis-Aconitate. Isocitrate <=> cis-Aconitate + H2O (R01900, EC 4.2.1.3). Catalysed by aconitate hydratase 2 / 2-methylisocitrate dehydratase: B5M06_10940.
11) cis-Aconitate <=> Citrate. Citrate <=> cis-Aconitate + H2O (R01325, EC 4.2.1.3). Catalysed by aconitate hydratase 2 / 2-methylisocitrate dehydratase: B5M06_10940.
12) Citrate <=> (3S)-Citryl-CoA. Reaction R01322. No gene is listed for this step.
13) (3S)-Citryl-CoA <=> Oxaloacetate + Acetyl-CoA. Reaction R00354. No gene is listed for this step.

## Reaction sequence 7 (genes listed for only part of it)
1) beta-D-Glucose 6-phosphate <=> D-Glucono-1,5-lactone 6-phosphate. Reaction R02736 or R10907. No gene is listed for this step.
2) D-Glucono-1,5-lactone 6-phosphate <=> 6-Phospho-D-gluconate. Reaction R02035. No gene is listed for this step.
3) 6-Phospho-D-gluconate <=> D-Ribulose 5-phosphate. Reaction R01528 or R10221. No gene is listed for this step.
4) D-Ribulose 5-phosphate <=> D-Xylulose 5-phosphate. Reaction R01529 (B5M06_06800), as in step 4 of reaction sequence 2.
5) From the product of step 3: D-Ribulose 5-phosphate <=> D-Ribose 5-phosphate. Reaction R01056 (B5M06_15785), as in step 5 of reaction sequence 2.
6) D-Ribose 5-phosphate + D-Xylulose 5-phosphate <=> Sedoheptulose 7-phosphate + D-Glyceraldehyde 3-phosphate. Reaction R01641 (B5M06_06045), as in step 3 of reaction sequence 2.
7) Sedoheptulose 7-phosphate + D-Glyceraldehyde 3-phosphate <=> D-Erythrose 4-phosphate + D-Fructose 6-phosphate. Reaction R08575 (B5M06_03815), as in step 2 of reaction sequence 2.
8) D-Erythrose 4-phosphate + D-Xylulose 5-phosphate <=> D-Fructose 6-phosphate + D-Glyceraldehyde 3-phosphate. Reaction R01067 (B5M06_06045), as in step 1 of reaction sequence 2.
9) D-Fructose 6-phosphate <=> alpha-D-Glucose 6-phosphate. alpha-D-Glucose 6-phosphate <=> D-Fructose 6-phosphate (R13199, EC 5.3.1.9). Catalysed by glucose-6-phosphate isomerase: B5M06_03825.
10) alpha-D-Glucose 6-phosphate <=> beta-D-Glucose 6-phosphate (R02739, EC 5.1.3.15, 5.3.1.9). Catalysed by glucose-6-phosphate 1-epimerase: B5M06_07890; glucose-6-phosphate isomerase: B5M06_03825.

## Reaction sequence 8 (genes listed for only part of it)
1) S,S-Dimethyl-beta-propiothetin <=> 3-(Methylthio)propanoate. Reaction R10333. No gene is listed for this step.
2) 3-(Methylthio)propanoate <=> 3-(Methylthio)propanoyl-CoA. ATP + 3-(Methylthio)propanoate + CoA <=> AMP + Diphosphate + 3-(Methylthio)propanoyl-CoA (R10820, EC 6.2.1.44). Catalysed by 3-(methylthio)propionyl---CoA ligase: B5M06_01360, B5M06_11425.
3) 3-(Methylthio)propanoyl-CoA <=> 3-(Methylthio)acryloyl-CoA. 3-(Methylthio)propanoyl-CoA + Acceptor <=> 3-(Methylthio)acryloyl-CoA + Reduced acceptor (R11130, EC 1.3.99.41). Catalysed by 3-(methylsulfanyl)propanoyl-CoA dehydrogenase: B5M06_01305, B5M06_03230.
4) 3-(Methylthio)acryloyl-CoA <=> Methanethiol + Acetaldehyde. Reaction R10936. No gene is listed for this step.

## Further reactions
  Acetyl-CoA <=> Malonyl-CoA. ATP + Acetyl-CoA + HCO3- <=> ADP + Orthophosphate + Malonyl-CoA (R00742, EC 6.4.1.2). Catalysed by acetyl-CoA carboxylase, biotin carboxylase subunit: B5M06_02245; acetyl-CoA carboxylase carboxyl transferase subunit alpha: B5M06_00955; acetyl-CoA carboxylase carboxyl transferase subunit beta: B5M06_02040; acetyl-CoA carboxylase biotin carboxyl carrier protein: B5M06_02250; acetyl-CoA/propionyl-CoA/long-chain acyl-CoA carboxylase, biotin carboxylase, biotin carboxyl carrier protein: B5M06_00370.
  3-Hydroxypropionyl-CoA <=> Propenoyl-CoA. 3-Hydroxypropionyl-CoA <=> Propenoyl-CoA + H2O (R03045, EC 4.2.1.17). Catalysed by enoyl-CoA hydratase: B5M06_08615.
  Propanoyl-CoA <=> (S)-Methylmalonyl-CoA. ATP + Propanoyl-CoA + HCO3- <=> ADP + Orthophosphate + (S)-Methylmalonyl-CoA (R01859, EC 6.4.1.3). Catalysed by propionyl-CoA carboxylase alpha subunit: B5M06_14330; propionyl-CoA carboxylase beta subunit: B5M06_14335; acetyl-CoA/propionyl-CoA/long-chain acyl-CoA carboxylase, biotin carboxylase, biotin carboxyl carrier protein: B5M06_00370.
  (R)-Methylmalonyl-CoA <=> Succinyl-CoA (R00833, EC 5.4.99.2). Catalysed by methylmalonyl-CoA mutase: B5M06_14345.
  3-Methylfumaryl-CoA <=> (3S)-Citramalyl-CoA. 3-Methylfumaryl-CoA + H2O <=> (3S)-Citramalyl-CoA (R09282, EC 4.2.1.153). Catalysed by 3-methylfumaryl-CoA hydratase: B5M06_05515.
  Crotonoyl-CoA <=> (S)-3-Hydroxybutanoyl-CoA. (S)-3-Hydroxybutanoyl-CoA <=> Crotonoyl-CoA + H2O (R03026, EC 4.2.1.17). Catalysed by enoyl-CoA hydratase: B5M06_08615.
  (S)-3-Hydroxybutanoyl-CoA <=> Acetoacetyl-CoA. (S)-3-Hydroxybutanoyl-CoA + NAD+ <=> Acetoacetyl-CoA + NADH + H+ (R01975, EC 1.1.1.35). Catalysed by 3-hydroxyacyl-CoA dehydrogenase: B5M06_03090, B5M06_03220, B5M06_11465.
  Acetoacetyl-CoA <=> Acetyl-CoA. 2 Acetyl-CoA <=> CoA + Acetoacetyl-CoA (R00238, EC 2.3.1.16, 2.3.1.9). Catalysed by acetyl-CoA C-acetyltransferase: B5M06_03085, B5M06_05600, B5M06_07635, B5M06_11470, B5M06_14375; acetyl-CoA acyltransferase: B5M06_03085, B5M06_11470, B5M06_03210.
  Acetoacetyl-CoA <=> (R)-3-Hydroxybutanoyl-CoA. (R)-3-Hydroxybutanoyl-CoA + NADP+ <=> Acetoacetyl-CoA + NADPH + H+ (R01977, EC 1.1.1.36). Catalysed by acetoacetyl-CoA reductase: B5M06_14370.
  Oxaloacetate + Acetyl-CoA <=> Citrate. Citrate + CoA <=> Acetyl-CoA + H2O + Oxaloacetate (R00351, EC 2.3.3.1, 2.3.3.5). Catalysed by citrate synthase: B5M06_10890; 2-methylcitrate synthase: B5M06_10010.
  Isocitrate <=> Oxalosuccinate. Isocitrate + NADP+ <=> Oxalosuccinate + NADPH + H+ (R01899, EC 1.1.1.42). Catalysed by isocitrate dehydrogenase: B5M06_12360, B5M06_14415.
  Oxalosuccinate <=> 2-Oxoglutarate. Oxalosuccinate <=> 2-Oxoglutarate + CO2 (R00268, EC 1.1.1.42). Catalysed by isocitrate dehydrogenase: B5M06_12360, B5M06_14415.
  2-Oxoglutarate <=> L-Glutamate. L-Glutamate + NADP+ + H2O <=> 2-Oxoglutarate + Ammonia + NADPH + H+ (R00248, EC 1.4.1.13, 1.4.1.3, 1.4.1.4). Catalysed by glutamate dehydrogenase (NAD(P)+): B5M06_05535; glutamate dehydrogenase (NADP+): B5M06_01430; glutamate synthase (NADPH) large chain: B5M06_07770; glutamate synthase (NADPH) small chain: gltD (B5M06_07775).
  5-Oxopentanoate <=> Glutarate. 5-Oxopentanoate + NAD+ + H2O <=> Glutarate + NADH + H+ (R02401, EC 1.2.1.20). Catalysed by succinate-semialdehyde dehydrogenase / glutarate-semialdehyde dehydrogenase: B5M06_03835.
  Glutarate <=> Glutaryl-CoA. Glutarate + Succinyl-CoA <=> Glutaryl-CoA + Succinate (R13035, EC 2.8.3.-). Catalysed by glutaryl-CoA transferase: B5M06_10030.
  Glutaryl-CoA <=> Crotonoyl-CoA. Glutaryl-CoA + Electron-transferring flavoprotein <=> Crotonoyl-CoA + Reduced electron-transferring flavoprotein + CO2 (R02488, EC 1.3.8.6). Catalysed by glutaryl-CoA dehydrogenase: B5M06_10035.
  Delta1-Piperideine-2-carboxylate <=> L-Pipecolate. L-Pipecolate + NADP+ <=> Delta1-Piperideine-2-carboxylate + NADPH + H+ (R02203, EC 1.5.1.1). Catalysed by 1-piperideine-2-carboxylate/1-pyrroline-2-carboxylate reductase [NAD(P)H]: B5M06_09815.
  2-Oxoadipate <=> (R)-2-Hydroxyglutarate. 2-Oxoadipate + Oxygen <=> (R)-2-Hydroxyglutarate + CO2 (R13011, EC 1.13.11.93). Catalysed by 2-oxoadipate dioxygenase/decarboxylase: B5M06_03915.
  Glycine <=> L-Serine. 5,10-Methylenetetrahydrofolate + Glycine + H2O <=> Tetrahydrofolate + L-Serine (R00945, EC 2.1.2.1). Catalysed by glycine hydroxymethyltransferase: glyA (B5M06_11165).
  Hydroxypyruvate <=> D-Glycerate. D-Glycerate + NAD+ <=> Hydroxypyruvate + NADH + H+ (R01388, EC 1.1.1.81). Catalysed by glyoxylate/hydroxypyruvate/2-ketogluconate reductase: B5M06_11830; glyoxylate/hydroxypyruvate reductase: B5M06_04035.
  D-Glycerate <=> 2-Phospho-D-glycerate. D-Glycerate + ATP <=> 2-Phospho-D-glycerate + ADP (R08572, EC 2.7.1.165). Catalysed by glycerate 2-kinase: B5M06_14025.
  2-Phospho-D-glycerate <=> Phosphoenolpyruvate. 2-Phospho-D-glycerate <=> Phosphoenolpyruvate + H2O (R00658, EC 4.2.1.11). Catalysed by enolase 1/2/3: B5M06_10215.
  trans-3-Hydroxycinnamate <=> trans-2,3-Dihydroxycinnamate. trans-3-Hydroxycinnamate + Oxygen + NADH + H+ <=> trans-2,3-Dihydroxycinnamate + H2O + NAD+ (R06787, EC 1.14.13.127). Catalysed by 3-(3-hydroxy-phenyl)propionate hydroxylase: B5M06_13690.
  2-Hydroxy-6-ketononatrienedioate <=> 2-Hydroxy-2,4-pentadienoate. 2-Hydroxy-6-ketononatrienedioate + H2O <=> 2-Hydroxy-2,4-pentadienoate + Fumarate (R06789, EC 3.7.1.14). Catalysed by 2-hydroxy-6-oxonona-2,4-dienedioate hydrolase: B5M06_01055.
  p-Tolualdehyde <=> Toluate. p-Tolualdehyde + NADP+ + H2O <=> Toluate + NADPH + H+ (R05289, EC 1.2.1.28). Catalysed by benzaldehyde dehydrogenase (NAD): B5M06_10295.
  2-Methylbenzaldehyde <=> o-Toluate. 2-Methylbenzaldehyde + NADP+ + H2O <=> o-Toluate + NADPH + H+ (R05663, EC 1.2.1.28). Catalysed by benzaldehyde dehydrogenase (NAD): B5M06_10295.
  3-Methylbenzaldehyde <=> m-Methylbenzoate. 3-Methylbenzaldehyde + NADP+ + H2O <=> m-Methylbenzoate + NADPH + H+ (R05664, EC 1.2.1.28). Catalysed by benzaldehyde dehydrogenase (NAD): B5M06_10295.
  5-Carboxy-2-pentenoyl-CoA <=> (3S)-3-Hydroxyadipyl-CoA. 5-Carboxy-2-pentenoyl-CoA + H2O <=> (3S)-3-Hydroxyadipyl-CoA (R06942, EC 4.2.1.17). Catalysed by enoyl-CoA hydratase: B5M06_08615.
  (3S)-3-Hydroxyadipyl-CoA <=> 3-Oxoadipyl-CoA. (3S)-3-Hydroxyadipyl-CoA + NAD+ <=> 3-Oxoadipyl-CoA + NADH + H+ (R06941, EC 1.1.1.157). Catalysed by 3-hydroxybutyryl-CoA dehydrogenase: B5M06_07370.
  3-Oxoadipyl-CoA <=> Succinyl-CoA. Succinyl-CoA + Acetyl-CoA <=> CoA + 3-Oxoadipyl-CoA (R00829, EC 2.3.1.16, 2.3.1.174). Catalysed by acetyl-CoA acyltransferase: B5M06_03085, B5M06_11470, B5M06_03210; 3-oxoadipyl-CoA thiolase: B5M06_07745.
  Acetate <=> Acetyl-CoA. ATP + Acetate + CoA <=> AMP + Diphosphate + Acetyl-CoA (R00235, EC 6.2.1.1). Catalysed by acetyl-CoA synthetase: B5M06_16310.
  10-Formyltetrahydrofolate <=> 5,10-Methenyltetrahydrofolate. 5,10-Methenyltetrahydrofolate + H2O <=> 10-Formyltetrahydrofolate + H+ (R01655, EC 3.5.4.9). Catalysed by methylenetetrahydrofolate dehydrogenase (NADP+) / methenyltetrahydrofolate cyclohydrolase: B5M06_15155.
  5,10-Methenyltetrahydrofolate <=> 5,10-Methylenetetrahydrofolate. 5,10-Methylenetetrahydrofolate + NADP+ <=> 5,10-Methenyltetrahydrofolate + NADPH (R01220, EC 1.5.1.5). Catalysed by methylenetetrahydrofolate dehydrogenase (NADP+) / methenyltetrahydrofolate cyclohydrolase: B5M06_15155.
  5,10-Methylenetetrahydrofolate <=> 5-Methyltetrahydrofolate. 5-Methyltetrahydrofolate + NAD+ <=> 5,10-Methylenetetrahydrofolate + NADH + H+ (R07168, EC 1.5.1.54). Catalysed by methylenetetrahydrofolate reductase (NADH): B5M06_07420.
  (2R)-3-Sulfolactate <=> 3-Sulfopyruvate. (2R)-3-Sulfolactate + NAD+ <=> 3-Sulfopyruvate + NADH + H+ (R07136, EC 1.1.1.37). Catalysed by malate dehydrogenase: B5M06_10925.
  L-Aspartate <=> 4-Phospho-L-aspartate. ATP + L-Aspartate <=> ADP + 4-Phospho-L-aspartate (R00480, EC 2.7.2.4). Catalysed by aspartate kinase: B5M06_00945.
  4-Phospho-L-aspartate <=> L-Aspartate 4-semialdehyde. L-Aspartate 4-semialdehyde + Orthophosphate + NADP+ <=> 4-Phospho-L-aspartate + NADPH + H+ (R02291, EC 1.2.1.11). Catalysed by aspartate-semialdehyde dehydrogenase: B5M06_02010.
  2-Hydroxy-5-carboxymethylmuconate semialdehyde <=> 5-Carboxymethyl-2-hydroxymuconate. 2-Hydroxy-5-carboxymethylmuconate semialdehyde + NAD+ + H2O <=> 5-Carboxymethyl-2-hydroxymuconate + NADH + H+ (R04418, EC 1.1.1.312). Catalysed by 2-hydroxy-4-carboxymuconate semialdehyde hemiacetal dehydrogenase: B5M06_09350.
  5-Carboxymethyl-2-hydroxymuconate <=> 5-Carboxy-2-oxohept-3-enedioate (R04379, EC 5.3.3.10). Catalysed by 5-carboxymethyl-2-hydroxymuconate isomerase: B5M06_09195.
  3-Oxopropanoate <=> Acetyl-CoA. 3-Oxopropanoate + CoA + NAD+ <=> Acetyl-CoA + CO2 + NADH + H+ (R00705, EC 1.2.1.18, 1.2.1.27). Catalysed by malonate-semialdehyde dehydrogenase (acetylating) / methylmalonate-semialdehyde dehydrogenase: B5M06_09520, B5M06_14160.
  3-Oxopropanoate <=> Acetyl-CoA. 3-Oxopropanoate + CoA + NADP+ <=> Acetyl-CoA + CO2 + NADPH + H+ (R00706, EC 1.2.1.18). Catalysed by malonate-semialdehyde dehydrogenase (acetylating) / methylmalonate-semialdehyde dehydrogenase: B5M06_09520, B5M06_14160.
  D-Fructose 6-phosphate <=> D-Fructose 1,6-bisphosphate. ATP + D-Fructose 6-phosphate <=> ADP + D-Fructose 1,6-bisphosphate (R00756, EC 2.7.1.11). Catalysed by ATP-dependent phosphofructokinase / diphosphate-dependent phosphofructokinase: B5M06_02080.
  (S)-Malate <=> Pyruvate + CO2. (S)-Malate + NADP+ <=> Pyruvate + CO2 + NADPH + H+ (R00216, EC 1.1.1.40). Catalysed by malate dehydrogenase (oxaloacetate-decarboxylating)(NADP+): B5M06_05975, B5M06_09670.
  Sulfate <=> Adenylyl sulfate. ATP + Sulfate <=> Diphosphate + Adenylyl sulfate (R00529, EC 2.7.7.4). Catalysed by sulfate adenylyltransferase subunit 1: B5M06_14225; sulfate adenylyltransferase subunit 2: B5M06_14220.
  3'-Phosphoadenylyl sulfate <=> Sulfite. Thioredoxin + 3'-Phosphoadenylyl sulfate <=> Thioredoxin disulfide + Sulfite + Adenosine 3',5'-bisphosphate (R02021, EC 1.8.4.8). Catalysed by phosphoadenosine phosphosulfate reductase: B5M06_14215.
  Sulfite <=> Hydrogen sulfide. Hydrogen sulfide + 3 NADP+ + 3 H2O <=> Sulfite + 3 NADPH + 3 H+ (R00858, EC 1.8.1.2). Catalysed by sulfite reductase (NADPH) hemoprotein beta-component: B5M06_14205.
  Benzaldehyde <=> Benzoate. Benzaldehyde + NAD+ + H2O <=> Benzoate + NADH + H+ (R01419, EC 1.2.1.28). Catalysed by benzaldehyde dehydrogenase (NAD): B5M06_10295.
  Thiosulfate <=> Sulfate. Thiosulfate + 5 H2O + 8 Ferricytochrome c <=> 2 Sulfate + 8 Ferrocytochrome c + 10 H+ (R10151). Catalysed by sulfur-oxidizing protein SoxY: B5M06_09225; sulfur-oxidizing protein SoxZ: B5M06_09220.
  Hydrogen sulfide <=> Sulfur. Hydrogen sulfide + 2 Ferricytochrome c <=> Sulfur + 2 Ferrocytochrome c + 2 H+ (R09499, EC 1.8.2.3). Catalysed by sulfide dehydrogenase [flavocytochrome c] flavoprotein chain: B5M06_09240; cytochrome subunit of sulfide dehydrogenase: B5M06_09245.
  Acetaldehyde <=> Acetate. Acetaldehyde + NAD+ + H2O <=> Acetate + NADH + H+ (R00710, EC 1.2.1.3). Catalysed by alcohol / (R,R)-butanediol / aldehyde dehydrogenase: B5M06_12130.
  Acetaldehyde <=> Acetate. Acetaldehyde + NADP+ + H2O <=> Acetate + NADPH + H+ (R00711, EC 1.2.1.-). Catalysed by aldehyde dehydrogenase: B5M06_03450.
  Glycolate <=> Glyoxylate. Glycolate + NADP+ <=> Glyoxylate + NADPH + H+ (R00465, EC 1.1.1.79). Catalysed by glyoxylate/hydroxypyruvate/2-ketogluconate reductase: B5M06_11830; glyoxylate/hydroxypyruvate reductase: B5M06_04035.
  Glycolate <=> Glyoxylate. Glycolate + Oxygen <=> Glyoxylate + Hydrogen peroxide (R00475, EC 1.1.3.15). Catalysed by glycolate dehydrogenase FAD-linked subunit: B5M06_07240; glycolate dehydrogenase FAD-binding subunit: B5M06_05205; glycolate dehydrogenase iron-sulfur subunit: B5M06_05195.
  Glycolate <=> Glyoxylate. Glycolate + Acceptor <=> Glyoxylate + Reduced acceptor (R00476, EC 1.1.99.14). Catalysed by glycolate dehydrogenase FAD-linked subunit: B5M06_07240; glycolate dehydrogenase FAD-binding subunit: B5M06_05205; glycolate dehydrogenase iron-sulfur subunit: B5M06_05195.
  Succinate + 2-Hydroxy-2,4-pentadienoate <=> 2-Hydroxy-6-oxonona-2,4-diene-1,9-dioate. 2-Hydroxy-2,4-pentadienoate + Succinate <=> 2-Hydroxy-6-oxonona-2,4-diene-1,9-dioate + H2O (R02603, EC 3.7.1.14). Catalysed by 2-hydroxy-6-oxonona-2,4-dienedioate hydrolase: B5M06_01055.
  Succinate <=> Succinyl-CoA. Succinyl-CoA + Acetate <=> Acetyl-CoA + Succinate (R10343, EC 2.8.3.18). Catalysed by succinyl-CoA:acetate CoA-transferase: B5M06_05390.
  Fumarate + Acetoacetate <=> 4-Fumarylacetoacetate. Acetoacetate + Fumarate <=> 4-Fumarylacetoacetate + H2O (R01364, EC 3.7.1.2). Catalysed by fumarylacetoacetase: B5M06_13675; fumarylacetoacetate (FAA) hydrolase: B5M06_07060.
  (S)-Malate <=> Glyoxylate. (S)-Malate + CoA <=> Acetyl-CoA + H2O + Glyoxylate (R00472, EC 2.3.3.9). Catalysed by malate synthase: B5M06_06605.
  Pyruvate <=> Phosphoenolpyruvate. ATP + Pyruvate <=> ADP + Phosphoenolpyruvate (R00200, EC 2.7.1.40). Catalysed by pyruvate kinase: B5M06_06030.
  Pyruvate <=> Acetyl-CoA. Pyruvate + CoA + NAD+ <=> Acetyl-CoA + CO2 + NADH + H+ (R00209, EC 1.2.1.104). Catalysed by pyruvate dehydrogenase E1 component: B5M06_15140; dihydrolipoyl dehydrogenase: B5M06_15130, B5M06_15830; pyruvate dehydrogenase E2 component (dihydrolipoyllysine-residue acetyltransferase): B5M06_15135.

This pathway is Microbial metabolism in diverse environments - Comamonas kerstersii.
KEGG pathway cke01120
Class: Pathway map
